One subsystem of Genome-scale metabolic model of Aspergillus oryzae (rpazuki/Organisms-Of-Interest), a genome-scale metabolic model of an organism or community that the file does not name: 3 reactions and 1 gene.

1. Diacylglycerol - sterol O-acyltransferase, EC 2.3.1.73
   diglycerides + ergosterol → sterol ester + 1-monoglycerides  (cytosol)

2. Triglyceride lipase-cholesterol esterase, EC 3.1.1.13
   sterol ester + H2O → 0.272 palmitate + 0.0051 hexadecenoate + 0.0304 stearate + 0.1534 oleic acid + 0.5573 linoleate + 0.0404 octadecatrienoic acid + ergosterol  (cytosol)
   Genes: AO090020000490

3. Triglyceride lipase-cholesterol esterase, EC 3.1.1.13
   sterol ester + H2O → ergosterol + free fatty acids  (cytosol)
   Genes: AO090020000490

Subsystem: Ergosterol esters metabolism